Pathway: RNA polymerase - Klebsiella pneumoniae subsp. pneumoniae KPNIH32
KEGG pathway kpg03020
Organism: Klebsiella pneumoniae subsp. pneumoniae KPNIH32 (Prokaryotes > Bacteria > Enterobacteria > Klebsiella)
Derived from the reference map by orthology, which does not show that the pathway is active here.
Class: Genetic Information Processing > Transcription

Genes:
* rpoB (KPNIH32_01135): DNA-directed RNA polymerase subunit beta [K03043; EC 2.7.7.6]
* KPNIH32_01140: DNA-directed RNA polymerase subunit beta' [K03046; EC 2.7.7.6]
* KPNIH32_25300: DNA-directed RNA polymerase subunit alpha [K03040; EC 2.7.7.6]
* rpoZ (KPNIH32_26880): DNA-directed RNA polymerase subunit omega [K03060; EC 2.7.7.6]
